Pathway: Butanoate metabolism - Sphingomonas sp. CL5.1
KEGG pathway spcl00650
Organism: Sphingomonas sp. CL5.1 (Prokaryotes > Bacteria > Alphaproteobacteria > Sphingomonas)
Projected from a reference pathway through KEGG orthologs, so not all of it need apply to this organism.
Class: Metabolism > Carbohydrate metabolism

GABA (gamma-Aminobutyrate) shunt (module M00027, partly present)
1) L-Glutamate => 4-Aminobutanoate. Reaction R00261. No gene is listed for this step.
2) 4-Aminobutanoate <=> Succinate semialdehyde. 4-Aminobutanoate + 2-Oxoglutarate <=> Succinate semialdehyde + L-Glutamate (R01648, EC 2.6.1.19). Catalysed by 4-aminobutyrate aminotransferase / (S)-3-amino-2-methylpropionate transaminase / 5-aminovalerate transaminase: gabT (F9288_13155).
3) Succinate semialdehyde => Succinate. Succinate semialdehyde + NAD+ + H2O <=> Succinate + NADH + H+ (R00713, EC 1.2.1.16). Catalysed by succinate-semialdehyde dehydrogenase / glutarate-semialdehyde dehydrogenase: F9288_06080, F9288_07995, F9288_08580, F9288_13160, F9288_15085. Alternatively: Succinate semialdehyde + NADP+ + H2O <=> Succinate + NADPH + H+ (R00714, EC 1.2.1.16, 1.2.1.79). Catalysed by succinate-semialdehyde dehydrogenase / glutarate-semialdehyde dehydrogenase: F9288_06080, F9288_07995, F9288_08580, F9288_13160, F9288_15085.

Ketone body biosynthesis, acetyl-CoA => acetoacetate/3-hydroxybutyrate/acetone (module M00088, partly present)
1) Acetyl-CoA <=> Acetoacetyl-CoA. 2 Acetyl-CoA <=> CoA + Acetoacetyl-CoA (R00238, EC 2.3.1.9). Catalysed by acetyl-CoA C-acetyltransferase: F9288_04950, F9288_05790, F9288_06035, F9288_06600, F9288_07685, F9288_11260.
2) Acetoacetyl-CoA + Acetyl-CoA => (S)-3-Hydroxy-3-methylglutaryl-CoA. Reaction R01978. No gene is listed for this step.
3) (S)-3-Hydroxy-3-methylglutaryl-CoA => Acetoacetate + Acetyl-CoA. (S)-3-Hydroxy-3-methylglutaryl-CoA <=> Acetyl-CoA + Acetoacetate (R01360, EC 4.1.3.4). Catalysed by hydroxymethylglutaryl-CoA lyase: F9288_06880.
4) Acetoacetate <=> (R)-3-Hydroxybutanoate. (R)-3-Hydroxybutanoate + NAD+ <=> Acetoacetate + NADH + H+ (R01361, EC 1.1.1.30). Catalysed by 3-hydroxybutyrate dehydrogenase: F9288_10420.
5) From the product of step 3: Acetoacetate => Acetone. Reaction R01366. No gene is listed for this step.

Further reactions
  Acetoacetate <=> Acetoacetyl-CoA. Succinyl-CoA + Acetoacetate <=> Succinate + Acetoacetyl-CoA (R00410, EC 2.8.3.5). Catalysed by 3-oxoacid CoA-transferase subunit A: F9288_01425, F9288_07490; 3-oxoacid CoA-transferase subunit B: F9288_01420, F9288_07495.
  Acetoacetate => Acetoacetyl-CoA. ATP + Acetoacetate + CoA <=> AMP + Diphosphate + Acetoacetyl-CoA (R01357, EC 6.2.1.16). Catalysed by acetoacetyl-CoA synthetase: F9288_06120.
  Succinate <=> Fumarate. Quinone + Succinate <=> Hydroquinone + Fumarate (R02164, EC 1.3.5.1). Catalysed by succinate dehydrogenase flavoprotein subunit: F9288_20215; succinate dehydrogenase iron-sulfur subunit: F9288_19780; succinate dehydrogenase cytochrome b subunit: sdhC (F9288_20205); succinate dehydrogenase membrane anchor subunit: sdhD (F9288_20210).
  Pyruvate => (S)-2-Acetolactate. (S)-2-Acetolactate + CO2 <=> 2 Pyruvate (R00226, EC 2.2.1.6). Catalysed by acetolactate synthase I/II/III large subunit: F9288_07470, F9288_07835, F9288_08035, F9288_11055, F9288_13500, F9288_18500, F9288_20155; acetolactate synthase I/III small subunit: ilvN (F9288_11050).
  (R)-Acetoin <=> (R,R)-Butane-2,3-diol. (R,R)-Butane-2,3-diol + NAD+ <=> (R)-Acetoin + NADH + H+ (R02946, EC 1.1.1.4). Catalysed by meso-butanediol dehydrogenase / (S,S)-butanediol dehydrogenase / diacetyl reductase: F9288_20405.
  Diacetyl => (R)-Acetoin. (R)-Acetoin + NAD+ <=> Diacetyl + NADH + H+ (R02855, EC 1.1.1.303). Catalysed by meso-butanediol dehydrogenase / (S,S)-butanediol dehydrogenase / diacetyl reductase: F9288_20405.
  Diacetyl => (S)-Acetoin. Diacetyl + NADH + H+ <=> (S)-Acetoin + NAD+ (R09078, EC 1.1.1.304). Catalysed by meso-butanediol dehydrogenase / (S,S)-butanediol dehydrogenase / diacetyl reductase: F9288_20405.
  (S)-Acetoin <=> (S,S)-Butane-2,3-diol. (S,S)-Butane-2,3-diol + NAD+ <=> (S)-Acetoin + NADH + H+ (R03707, EC 1.1.1.76). Catalysed by meso-butanediol dehydrogenase / (S,S)-butanediol dehydrogenase / diacetyl reductase: F9288_20405.
  Pyruvate => Acetyl-CoA. 2 Reduced ferredoxin + Acetyl-CoA + CO2 + 2 H+ <=> 2 Oxidized ferredoxin + Pyruvate + CoA (R01196, EC 1.2.7.11). Catalysed by 2-oxoglutarate/2-oxoacid ferredoxin oxidoreductase subunit alpha: F9288_08310; 2-oxoglutarate/2-oxoacid ferredoxin oxidoreductase subunit beta: F9288_08315.
  Butanal => Butanoyl-CoA. Butanal + CoA + NAD+ <=> Butanoyl-CoA + NADH + H+ (R01172, EC 1.2.1.10). Catalysed by acetaldehyde dehydrogenase: F9288_17105, F9288_18415, F9288_18800.
  Crotonoyl-CoA <=> (S)-3-Hydroxybutanoyl-CoA. (S)-3-Hydroxybutanoyl-CoA <=> Crotonoyl-CoA + H2O (R03026, EC 4.2.1.17). Catalysed by enoyl-CoA hydratase: F9288_04915, F9288_11945, F9288_12075.
  (S)-3-Hydroxybutanoyl-CoA <=> Acetoacetyl-CoA. (S)-3-Hydroxybutanoyl-CoA + NAD+ <=> Acetoacetyl-CoA + NADH + H+ (R01975, EC 1.1.1.35). Catalysed by 3-hydroxyacyl-CoA dehydrogenase: F9288_12300, F9288_19340.
  (S)-3-Hydroxybutanoyl-CoA <=> Acetoacetyl-CoA. (S)-3-Hydroxybutanoyl-CoA + NADP+ <=> Acetoacetyl-CoA + NADPH + H+ (R01976, EC 1.1.1.157). Catalysed by 3-hydroxybutyryl-CoA dehydrogenase: F9288_04335.
  (R)-3-Hydroxybutanoyl-CoA <=> Acetoacetyl-CoA. (R)-3-Hydroxybutanoyl-CoA + NADP+ <=> Acetoacetyl-CoA + NADPH + H+ (R01977, EC 1.1.1.36). Catalysed by acetoacetyl-CoA reductase: phbB (F9288_02985), F9288_17040.
  (R)-3-Hydroxybutanoyl-CoA <=> Poly-beta-hydroxybutyrate. n (R)-3-Hydroxybutanoyl-CoA <=> Poly-beta-hydroxybutyrate + n CoA (R04254, EC 2.3.1.304). Catalysed by poly[(R)-3-hydroxyalkanoate] polymerase subunit PhaC: F9288_04955, phaC (F9288_07715), F9288_16445.
  Poly-beta-hydroxybutyrate <=> (R)-3-((R)-3-Hydroxybutanoyloxy)butanoate. Poly-beta-hydroxybutyrate + H2O <=> Poly[(R)-3-hydroxybutanoate]x + (R)-3-((R)-3-Hydroxybutanoyloxy)butanoate (R05118, EC 3.1.1.75). Catalysed by poly(3-hydroxybutyrate) depolymerase: F9288_19595.
  Maleic acid <=> Fumarate (R01087, EC 5.2.1.1). Catalysed by maleate isomerase: F9288_17150.
  meso-2,3-Butanediol <=> (R)-Acetoin. meso-2,3-Butanediol + NAD+ <=> (R)-Acetoin + NADH + H+ (R10505, EC 1.1.1.-). Catalysed by meso-butanediol dehydrogenase / (S,S)-butanediol dehydrogenase / diacetyl reductase: F9288_20405.
